EMBL GEMs Streptococcus agalactiae 2603V R: Folate Metabolism
Organism: Streptococcus agalactiae 2603V R
8 reactions and 7 genes.
The model file names no subsystems; reactions are grouped by the subsystem or pathway that their identifiers have in BiGG, VMH, KEGG or MetaCyc, so a group may be only a fragment of its pathway.

1. Glycolaldehyde dehydrogenase (GCALDD), EC 1.2.1.21
   Glycolaldehyde + H2O + Nicotinamide adenine dinucleotide → Glycolate + 2 H+ + Nicotinamide adenine dinucleotide - reduced  (cytosol)

2. 2-amino-4-hydroxy-6-hydroxymethyldihydropteridine diphosphokinase (HPPK)
   ATP + 2 Amino 4 hydroxy 6 hydroxymethyl 7 8 dihydropteridine → AMP + H+ + 2 Amino 4 hydroxy 6 hydroxymethyl 7 8 dihydropteridine diphosphate  (cytosol)
   Genes: NP_688122.1

3. Dihydropteroate synthase (FOLD3), EC 2.5.1.15
   4-Aminobenzoate + 2 Amino 4 hydroxy 6 hydroxymethyl 7 8 dihydropteridine diphosphate → Dihydropteroate + Diphosphate  (cytosol)
   Genes: NP_688124.1

4. Methylenetetrahydrofolate dehydrogenase (NADP) (MTHFD), EC 1.5.1.5
   5,10-Methylenetetrahydrofolate + Nicotinamide adenine dinucleotide phosphate ⇌ 5,10-Methenyltetrahydrofolate + Nicotinamide adenine dinucleotide phosphate - reduced  (cytosol)
   Genes: NP_687524.1

5. Methenyltetrahydrofolate cyclohydrolase (MTHFC), EC 3.5.4.9
   H2O + 5,10-Methenyltetrahydrofolate ⇌ 10-Formyltetrahydrofolate + H+  (cytosol)
   Genes: NP_687524.1 or NP_688064.1

6. Tetrahydrofolate aminomethyltransferase (THFAT), EC 2.1.2.10
   H2O + 5,10-Methenyltetrahydrofolate → 5-Formyltetrahydrofolate + H+  (cytosol)
   Genes: NP_688083.1

7. 5 formethyltetrahydrofolate cyclo ligase (FTHFCL), EC 6.3.3.2
   5-Formyltetrahydrofolate + ATP → ADP + 5,10-Methenyltetrahydrofolate + Phosphate  (cytosol)
   Genes: NP_687437.1

8. 5 10 methylenetetrahydrofolatereductase  NADPH (MTHFR3), EC 1.5.1.20
   2 H+ + 5,10-Methylenetetrahydrofolate + Nicotinamide adenine dinucleotide phosphate - reduced → 5-Methyltetrahydrofolate + Nicotinamide adenine dinucleotide phosphate  (cytosol)
   Genes: NP_689034.1

Genes: NP_688124.1, NP_687437.1, NP_688122.1, NP_687524.1, NP_688064.1, NP_689034.1, NP_688083.1